# Cardiolipin Biosynthesis CL(16:0/i-19:0/i-20:0/25:0) (SMP0209113)

Organism: Homo sapiens
Category: Metabolite Pathway / Metabolic

## Summary
Cardiolipin (CL) is an important component of the inner mitochondrial membrane where it constitutes about 20% of the total lipid composition. It is essential for the optimal function of numerous enzymes that are involved in mitochondrial energy metabolism (Wikipedia). Cardiolipin biosynthesis occurs mainly in the mitochondria, but there also exists an alternative synthesis route for CDP-diacylglycerol that takes place in the endoplasmic reticulum. This second route may supplement this pathway. All membrane-localized enzymes are coloured dark green in the image. First, dihydroxyacetone phosphate (or glycerone phosphate) from glycolysis is used by the cytosolic enzyme glycerol-3-phosphate dehydrogenase [NAD(+)] to synthesize sn-glycerol 3-phosphate. Second, the mitochondrial outer membrane enzyme glycerol-3-phosphate acyltransferase esterifies an acyl-group to the sn-1 position of sn-glycerol 3-phosphate to form 1-acyl-sn-glycerol 3-phosphate (lysophosphatidic acid or LPA). Third, the enzyme 1-acyl-sn-glycerol-3-phosphate acyltransferase converts LPA into phosphatidic acid (PA or 1,2-diacyl-sn-glycerol 3-phosphate) by esterifying an acyl-group to the sn-2 position of the glycerol backbone. PA is then transferred to the inner mitochondrial membrane to continue cardiolipin synthesis. Fourth, magnesium-dependent phosphatidate cytidylyltransferase catalyzes the conversion of PA into CDP-diacylglycerol. Fifth, CDP-diacylglycerol--glycerol-3-phosphate 3-phosphatidyltransferase synthesizes phosphatidylglycerophosphate (PGP). Sixth, phosphatidylglycerophosphatase and protein-tyrosine phosphatase dephosphorylates PGP to form phosphatidylglycerol (PG). Last, cardiolipin synthase catalyzes the synthesis of cardiolipin by transferring a phosphatidyl group from a second CDP-diacylglycerol to PG. It requires a divalent metal cation cofactor.

## References
PMID 16678169, PMID 21173190, PMID 22409430, PMID 18238778, PMID 16460752, PMID 24549054, PMID 7772607, PMID 14702039, PMID 17974005